One subsystem of 2702.518 (emmamglass/bacterialvaginosis_interactions), a genome-scale metabolic model of Gardnerella vaginalis: 12 reactions and 12 genes.
The model file names no subsystems; reactions are grouped by the subsystem or pathway that their identifiers have in BiGG, VMH, KEGG or MetaCyc, so a group may be only a fragment of its pathway.
Gene identifiers with a prefix, such as gvg:HMPREF0421_20315, appear to be sequence matches in KEGG and can belong to other species.

1. Homoserine Dehydrogenase, EC 1.1.1.3
   NAD + L-Homoserine ⇌ NADH + L-Aspartate4-semialdehyde + H+  (cytosol)
   Genes: gvg:HMPREF0421_20315

2. Homoserine Dehydrogenase, EC 1.1.1.3
   NADP + L-Homoserine ⇌ NADPH + H+ + L-Aspartate4-semialdehyde  (cytosol)
   Genes: gvg:HMPREF0421_20315

3. Aspartate-Semialdehyde Dehydrogenase, EC 1.2.1.11
   4-Phospho-L-aspartate + NADPH + H+ ⇌ NADP + Phosphate + L-Aspartate4-semialdehyde  (cytosol)
   Genes: kci:CKCE_0405 or gvg:HMPREF0421_20040

4. ATP:L-homoserine O-phosphotransferase, EC 2.7.1.39
   ATP + L-Homoserine → O-Phospho-L-homoserine + ADP + H+  (cytosol)
   Genes: gvg:HMPREF0421_20316 or gvg:HMPREF0421_20507

5. O-Phospho-L-homoserine phospho-lyase (adding water), EC 4.2.3.1, 4.2.99.2
   H2O + O-Phospho-L-homoserine → L-Threonine + Phosphate  (cytosol)
   Genes: gvh:HMPREF9231_0704

6. Aspartate Kinase, EC 2.7.2.4
   ATP + L-Aspartate ⇌ ADP + 4-Phospho-L-aspartate  (cytosol)
   Genes: gvg:HMPREF0421_20042 or blo:BL0493

7. L-O-Phosphoserine phosphohydrolase, EC 3.1.3.3
   phosphoserine + H2O → Phosphate + L-Serine  (cytosol)
   Genes: gvg:HMPREF0421_20795

8. L-Serine Ammonia-Lyase, EC 4.2.1.13, 4.3.1.17, 4.3.1.19
   L-Serine → NH3 + Pyruvate  (cytosol)
   Genes: gvg:HMPREF0421_20456

9. 5,10-Methylenetetrahydrofolate:glycine hydroxymethyltransferase, EC 2.1.2.1
   5-10-Methylenetetrahydrofolate + H2O + Glycine ⇌ L-Serine + Tetrahydrofolate  (cytosol)

10. L-Serine Hydro-Lyase [Adding 1-C-(Indol-3-Yl)Glycerol 3-Phosphate; L-Tryptophan And Glyceraldehyde-3-Phosphate-Forming], EC 4.2.1.20
   L-Serine + Indoleglycerol phosphate ⇌ H2O + L-Tryptophan + Glyceraldehyde3-phosphate  (cytosol)

11. Creatine amidinohydrolase, EC 3.5.3.3
   Creatine + H2O → Urea + Sarcosine  (cytosol)
   Genes: bph:Bphy_6284

12. R09800, EC 3.5.4.44
   Ectoine + H2O ⇌ (2S)-2-acetamido-4-aminobutanoate  (cytosol)
   Genes: rsq:Rsph17025_3177

Subsystem: Glycine, serine and threonine metabolism